# Biosynthesis of nucleotide sugars - Micrococcus porci
KEGG pathway mpor01250
Organism: Micrococcus porci (Prokaryotes > Bacteria > Actinomycetota > Micrococcus)
Genes are placed on KEGG's reference pathway by orthology. The organism may not use every step.
Class: Pathway map

[UDP-MurNAc biosynthesis, Fru-6P => UDP-MurNAc (module M00995, complete in this genome)]
1) D-Fructose 6-phosphate => D-Glucosamine 6-phosphate. L-Glutamine + D-Fructose 6-phosphate <=> L-Glutamate + D-Glucosamine 6-phosphate (R00768, EC 2.6.1.16). Catalysed by glutamine---fructose-6-phosphate transaminase (isomerizing): glmS (KW076_05655).
2) D-Glucosamine 6-phosphate => alpha-D-Glucosamine 1-phosphate. alpha-D-Glucosamine 1-phosphate <=> D-Glucosamine 6-phosphate (R02060, EC 5.4.2.10). Catalysed by phosphoglucosamine mutase: glmM (KW076_05630).
3) alpha-D-Glucosamine 1-phosphate => N-Acetyl-alpha-D-glucosamine 1-phosphate. Acetyl-CoA + alpha-D-Glucosamine 1-phosphate <=> CoA + N-Acetyl-alpha-D-glucosamine 1-phosphate (R05332, EC 2.3.1.157). Catalysed by bifunctional UDP-N-acetylglucosamine pyrophosphorylase / glucosamine-1-phosphate N-acetyltransferase: glmU (KW076_11685).
4) N-Acetyl-alpha-D-glucosamine 1-phosphate => UDP-N-acetyl-alpha-D-glucosamine. UTP + N-Acetyl-alpha-D-glucosamine 1-phosphate <=> Diphosphate + UDP-N-acetyl-alpha-D-glucosamine (R00416, EC 2.7.7.23). Catalysed by bifunctional UDP-N-acetylglucosamine pyrophosphorylase / glucosamine-1-phosphate N-acetyltransferase: glmU.
5) UDP-N-acetyl-alpha-D-glucosamine => UDP-N-acetyl-3-(1-carboxyvinyl)-D-glucosamine. Phosphoenolpyruvate + UDP-N-acetyl-alpha-D-glucosamine <=> UDP-N-acetyl-3-(1-carboxyvinyl)-D-glucosamine + Orthophosphate (R00660, EC 2.5.1.7). Catalysed by UDP-N-acetylglucosamine 1-carboxyvinyltransferase: murA (KW076_09875).
6) UDP-N-acetyl-3-(1-carboxyvinyl)-D-glucosamine => UDP-N-acetylmuramate. UDP-N-acetylmuramate + NAD+ <=> UDP-N-acetyl-3-(1-carboxyvinyl)-D-glucosamine + NADH + H+ (R03191, EC 1.3.1.98). Catalysed by UDP-N-acetylmuramate dehydrogenase: KW076_05270. Alternatively: UDP-N-acetylmuramate + NADP+ <=> UDP-N-acetyl-3-(1-carboxyvinyl)-D-glucosamine + NADPH + H+ (R03192, EC 1.3.1.98). Catalysed by UDP-N-acetylmuramate dehydrogenase: KW076_05270.

[UDP-Glc biosynthesis, Glc => UDP-Glc (module M00549, complete in this genome)]
1) alpha-D-Glucose => alpha-D-Glucose 6-phosphate. ATP + alpha-D-Glucose <=> ADP + alpha-D-Glucose 6-phosphate (R01786, EC 2.7.1.2). Catalysed by glucokinase: KW076_07120. Alternatively: Polyphosphate + alpha-D-Glucose <=> Polyphosphate + alpha-D-Glucose 6-phosphate (R02189, EC 2.7.1.63). Catalysed by polyphosphate glucokinase: KW076_07280.
2) alpha-D-Glucose 6-phosphate => D-Glucose 1-phosphate. D-Glucose 1-phosphate <=> alpha-D-Glucose 6-phosphate (R00959, EC 5.4.2.2). Catalysed by phosphoglucomutase: pgm (KW076_01410).
3) D-Glucose 1-phosphate => UDP-glucose. UTP + D-Glucose 1-phosphate <=> Diphosphate + UDP-glucose (R00289, EC 2.7.7.9). Catalysed by UTP--glucose-1-phosphate uridylyltransferase: galU (KW076_09820).

[dTDP-L-Rha biosynthesis, Glc-1P => dTDP-L-Rha (module M00793, complete in this genome)]
1) D-Glucose 1-phosphate => dTDP-glucose. dTTP + D-Glucose 1-phosphate <=> Diphosphate + dTDP-glucose (R02328, EC 2.7.7.24). Catalysed by glucose-1-phosphate thymidylyltransferase: rfbA (KW076_11600).
2) dTDP-glucose => dTDP-4-oxo-6-deoxy-D-glucose. dTDP-glucose <=> dTDP-4-oxo-6-deoxy-D-glucose + H2O (R06513, EC 4.2.1.46). Catalysed by dTDP-glucose 4,6-dehydratase: rfbB (KW076_11570).
3) dTDP-4-oxo-6-deoxy-D-glucose <=> dTDP-4-dehydro-beta-L-rhamnose (R06514, EC 5.1.3.13). Catalysed by dTDP-4-dehydrorhamnose 3,5-epimerase/reductase: KW076_11565.
4) dTDP-4-dehydro-beta-L-rhamnose => dTDP-L-rhamnose. dTDP-L-rhamnose + NADP+ <=> dTDP-4-dehydro-beta-L-rhamnose + NADPH + H+ (R02777, EC 1.1.1.133). Catalysed by dTDP-4-dehydrorhamnose 3,5-epimerase/reductase: KW076_11565.

[GDP-Man biosynthesis, Fru-6P => GDP-Man (module M01000, complete in this genome)]
1) D-Fructose 6-phosphate <=> D-Mannose 6-phosphate. D-Mannose 6-phosphate <=> D-Fructose 6-phosphate (R00772, EC 5.3.1.8). Catalysed by mannose-6-phosphate isomerase: manA (KW076_11800).
2) D-Mannose 6-phosphate <=> D-Mannose 1-phosphate (R01818, EC 5.4.2.8). Catalysed by phosphomannomutase: KW076_00155, KW076_11480.
3) D-Mannose 1-phosphate => GDP-mannose. GTP + D-Mannose 1-phosphate <=> Diphosphate + GDP-mannose (R00885, EC 2.7.7.13). Catalysed by mannose-1-phosphate guanylyltransferase: KW076_11975.

[UDP-ManNAcA biosynthesis, UDP-GlcNAc => UDP-ManNAcA (module M01014, complete in this genome)]
1) UDP-N-acetyl-alpha-D-glucosamine <=> UDP-N-acetyl-D-mannosamine (R00420, EC 5.1.3.14). Catalysed by UDP-N-acetylglucosamine 2-epimerase (non-hydrolysing): wecB (KW076_09765).
2) UDP-N-acetyl-D-mannosamine => UDP-N-acetyl-D-mannosaminouronate. UDP-N-acetyl-D-mannosamine + 2 NAD+ + H2O <=> UDP-N-acetyl-D-mannosaminouronate + 2 NADH + 2 H+ (R03317, EC 1.1.1.336). Catalysed by UDP-N-acetyl-D-mannosaminuronic acid dehydrogenase: wecC (KW076_09780).

[Further reactions]
- 5-N-Acetyl-7-N-(D-alanyl)-legionaminic acid => CMP-5-N-acetyl-7-N-(D-alanyl)-legionaminic acid. 5-N-Acetyl-7-N-(D-alanyl)-legionaminic acid + CTP <=> CMP-5-N-acetyl-7-N-(D-alanyl)-legionaminic acid + Diphosphate (R12562, EC 2.7.7.-). Catalysed by 5-N-acetyl-7-N-(D-alanyl)-legionaminic acid cytidylyltransferase: KW076_11650.
- UDP-glucose => UDP-glucuronate. UDP-glucose + H2O + 2 NAD+ <=> UDP-glucuronate + 2 NADH + 2 H+ (R00286, EC 1.1.1.22). Catalysed by UDPglucose 6-dehydrogenase: KW076_09895.
- UDP-glucose <=> UDP-alpha-D-galactose (R00291, EC 5.1.3.2). Catalysed by UDP-glucose 4-epimerase: galE (KW076_05650).
- D-Glucose 1-phosphate => ADP-glucose. ATP + D-Glucose 1-phosphate <=> Diphosphate + ADP-glucose (R00948, EC 2.7.7.27). Catalysed by glucose-1-phosphate adenylyltransferase: KW076_00240, glgC (KW076_08195).
- alpha-D-Glucose 6-phosphate <=> D-Fructose 6-phosphate (R13199, EC 5.3.1.9). Catalysed by glucose-6-phosphate isomerase: KW076_08325.
- D-Fructose => D-Fructose 6-phosphate. ATP + D-Fructose <=> ADP + D-Fructose 6-phosphate (R00760, EC 2.7.1.4). Catalysed by fructokinase: KW076_01500.

[Modules complete in this genome]
- UDP-Glc biosynthesis, Glc => UDP-Glc (M00549)
- dTDP-L-Rha biosynthesis, Glc-1P => dTDP-L-Rha (M00793)
- UDP-GlcNAc biosynthesis, prokaryotes, Fru-6P => UDP-GlcNAc (M00909)
- UDP-MurNAc biosynthesis, Fru-6P => UDP-MurNAc (M00995)
- UDP-ManNAcA biosynthesis, UDP-GlcNAc => UDP-ManNAcA (M01014)
- GDP-Man biosynthesis, Fru-6P => GDP-Man (M01000)
